Valine, leucine and isoleucine biosynthesis in Lysobacter antibioticus
Subsystem of KBase model GCF_001442535.1, a genome-scale metabolic model of Lysobacter antibioticus. It holds 9 reactions and 7 genes.
The model file names no subsystems; reactions are grouped by the subsystem or pathway that their identifiers have in BiGG, VMH, KEGG or MetaCyc, so a group may be only a fragment of its pathway.

1. acetyl-CoA:3-methyl-2-oxobutanoate C-acetyltransferase (thioester-hydrolysing, carboxymethyl-forming) (rxn00902_c0), EC 2.3.3.13, 4.1.3.12
   H2O + Acetyl-CoA + 3-Methyl-2-oxobutanoate → CoA + H+ + 2-Isopropylmalate  (cytosol)
   Genes: GLA29479_RS15340
   KEGG R01213

2. 2-Isopropylmalate hydro-lyase (rxn02789_c0), EC 4.2.1.33
   2-Isopropylmalate ⇌ H2O + 2-Isopropylmaleate  (cytosol)
   Genes: GLA29479_RS15350 or GLA29479_RS15345 or (GLA29479_RS15345 and GLA29479_RS15350)
   KEGG R03968

3. 3-Isopropylmalate hydro-lyase (rxn02811_c0), EC 4.2.1.33
   3-Isopropylmalate ⇌ H2O + 2-Isopropylmaleate  (cytosol)
   Genes: GLA29479_RS15350 or GLA29479_RS15345 or (GLA29479_RS15345 and GLA29479_RS15350)
   KEGG R04001

4. (S)-2-Aceto-2-hydroxybutanoate:NADP+ oxidoreductase (isomerizing) (rxn03436_c0), EC 1.1.1.86, 5.4.99.3
   2-Aceto-2-hydroxybutanoate ⇌ (R)-3-Hydroxy-3-methyl-2-oxopentanoate  (cytosol)
   Genes: GLA29479_RS15315
   KEGG R05069

5. (R)-2,3-Dihydroxy-3-methylpentanoate:NADP+ oxidoreductase (isomerizing) (rxn03435_c0), EC 1.1.1.86
   NADP + 2,3-Dihydroxy-3-methylvalerate ⇌ NADPH + H+ + (R)-3-Hydroxy-3-methyl-2-oxopentanoate  (cytosol)
   Genes: GLA29479_RS15315
   KEGG R05068

6. 3-Isopropylmalate:NAD+ oxidoreductase (rxn03062_c0), EC 1.1.1.85
   NAD + 3-Isopropylmalate ⇌ NADH + H+ + 2-isopropyl-3-oxosuccinate  (cytosol)
   Genes: GLA29479_RS15355
   KEGG R04426

7. L-Isoleucine:NAD+ oxidoreductase(deaminating) (rxn01573_c0), EC 1.4.1.9
   H2O + NAD + L-Isoleucine ⇌ NADH + NH3 + H+ + 3MOP  (cytosol)
   Genes: GLA29479_RS00035
   KEGG R02196

8. (R)-2,3-Dihydroxy-3-methylpentanoate hydro-lyase (rxn03437_c0), EC 4.2.1.9
   2,3-Dihydroxy-3-methylvalerate → H2O + 3MOP  (cytosol)
   Genes: GLA29479_RS15310
   KEGG R05070

9. (R)-2,3-Dihydroxy-3-methylbutanoate:NADP+ oxidoreductase (isomerizing) (rxn03068_c0), EC 1.1.1.86
   NADP + 2,3-Dihydroxy-isovalerate ⇌ NADPH + H+ + 2-Oxo-3-hydroxyisovalerate  (cytosol)
   Genes: GLA29479_RS15315
   KEGG R04440